AGORA2 Acinetobacter calcoaceticus PHEA 2: Benzoate degradation
Organism: Acinetobacter calcoaceticus PHEA 2
11 reactions and 17 genes.

1. 2-Oxo-2,5-dihydrofuran-5-acetate delta3-delat2-isomerase, EC 5.3.3.4
   Muconolactone <-> 5-Oxo-4,5-dihydrofuran-2-acetate  (cytosol)
   Genes: g.3519.peg.896

2. 3-oxoadipate enol-lactone hydrolase, EC 3.1.1.24
   5-Oxo-4,5-dihydrofuran-2-acetate + Water -> 3-Oxoadipate + proton  (cytosol)
   Genes: g.3519.peg.116 or g.3519.peg.737

3. protocatechuate 3,4-dioxygenase, EC 1.13.11.3
   Protocatechuate + O2 -> 3-Carboxy-cis,cis-muconate + 2 proton  (cytosol)
   Genes: g.3519.peg.719 or g.3519.peg.932

4. 2-Carboxy-2,5-dihydro-5-oxofuran-2-acetate lyase (decyclizing), EC 5.5.1.2
   2-Carboxy-2,5-dihydro-5-oxofuran-2-acetate <-> 3-Carboxy-cis,cis-muconate + proton  (cytosol)
   Genes: g.3519.peg.531

5. 3-oxoadipyl-CoA thiolase, EC 2.3.1.174
   Coenzyme A + 3-Oxoadipyl-CoA -> Acetyl-CoA + Succinyl-CoA  (cytosol)

6. benzoate 1,2-dioxygenase, EC 1.14.12.10
   benzoate + proton + Nicotinamide adenine dinucleotide - reduced + O2 -> cis-1,2-dihydroxycyclohexa-3,5-diene-1-carboxylate + Nicotinamide adenine dinucleotide  (cytosol)
   Genes: g.3519.peg.2487 or (g.3519.peg.595 or g.3519.peg.87 or g.3519.peg.2017)

7. 1,2-dihydrodihydroxybenzoate dehydrogenase, EC 1.3.1.25
   cis-1,2-dihydroxycyclohexa-3,5-diene-1-carboxylate + Nicotinamide adenine dinucleotide -> Catechol + Carbon dioxide + proton + Nicotinamide adenine dinucleotide - reduced  (cytosol)
   Genes: g.3519.peg.2354 or g.3519.peg.6

8. catechol 1,2-dioxygenase, EC 1.13.11.1
   Catechol + O2 -> cis,cis-Muconate + proton  (cytosol)
   Genes: g.3519.peg.767 or g.3519.peg.767

9. muconate cycloisomerase, EC 5.5.1.1
   cis,cis-Muconate + proton <-> mucolactone  (cytosol)
   Genes: g.3519.peg.250

10. Benzoate 1,2-dioxygenase, NADP, EC 1.14.12.10
   benzoate + proton + Nicotinamide adenine dinucleotide phosphate - reduced + O2 -> cis-1,2-dihydroxycyclohexa-3,5-diene-1-carboxylate + Nicotinamide adenine dinucleotide phosphate  (cytosol)
   Genes: g.3519.peg.2487 or (g.3519.peg.595 or g.3519.peg.2017 or g.3519.peg.87)

11. 4-carboxymuconolactone decarboxylase, EC 4.1.1.44
   2-Carboxy-2,5-dihydro-5-oxofuran-2-acetate + proton -> 5-Oxo-4,5-dihydrofuran-2-acetate + Carbon dioxide  (cytosol)
   Genes: g.3519.peg.3555 or g.3519.peg.827 or g.3519.peg.814

Genes: g.3519.peg.896, g.3519.peg.719, g.3519.peg.932, g.3519.peg.2487, g.3519.peg.595, g.3519.peg.87, g.3519.peg.2017, g.3519.peg.2354, g.3519.peg.6, g.3519.peg.767, g.3519.peg.3555, g.3519.peg.827, g.3519.peg.814, g.3519.peg.250, g.3519.peg.116, g.3519.peg.737, g.3519.peg.531